KBase model GCF_000014765.1: Reactions with no subsystem (part 1 of 2)
Organism: Nitrosomonas eutropha C91
210 reactions and 163 genes.

reaction | equation | compartment | EC | gene rule | PMID
FACOAL160(ISO) | ATP + CoA + fa6 → PPi + AMP + fa6coa | cytosol | 6.2.1.3 | NEUT_RS07180 and NEUT_RS12500 and NEUT_RS03550 | -
isohexadecanoyl-1-acylglycerol-3-phosphate O-acyltransferase | fa6coa + 1-isohexadecanoyl-sn-glycerol 3-phosphate → CoA + H+ + 1,2-diisohexadecanoyl-sn-glycerol 3-phosphate | cytosol | 2.3.1.51 | NEUT_RS09470 | -
isohexadecanoyl-phosphatidate cytidylyltransferase | CTP + 1,2-diisohexadecanoyl-sn-glycerol 3-phosphate ⇌ PPi + H+ + CDP-1,2-diisohexadecanoylglycerol | cytosol | 2.7.7.41 | NEUT_RS10310 | -
isohexadecanoyl-CDPdiacylglycerol-serine O-phosphatidyltransferase | L-Serine + CDP-1,2-diisohexadecanoylglycerol → CMP + 2 H+ + Diisohexadecanoylphosphatidylserine | cytosol | 2.7.8.8 | NEUT_RS06385 | -
isohexadecanoyl-phosphatidylserine decarboxylase | 2 H+ + Diisohexadecanoylphosphatidylserine ⇌ CO2 + Diisohexadecanoylphosphatidylethanolamine | cytosol | 4.1.1.65 | NEUT_RS06390 | -
isohexadecanoyl-CDPdiacylglycerol:sn-glycerol-3-phosphate 3-phosphatidyltransferase | Glycerol-3-phosphate + CDP-1,2-diisohexadecanoylglycerol ⇌ CMP + Diisohexadecanoylphosphatidylglycerophosphate | cytosol | 2.7.8.5 | NEUT_RS10570 | -
isohexadecanoyl-Phosphatidylglycerophosphate phosphohydrolase | H2O + Diisohexadecanoylphosphatidylglycerophosphate → Phosphate + H+ + Diisohexadecanoylphosphatidylglycerol | cytosol | 3.1.3.27 | NEUT_RS12780 or NEUT_RS02705 | -
isohexadecanoyl-cardiolipin synthase | 2 Diisohexadecanoylphosphatidylglycerol ⇌ Glycerol + Isohexadecanoylcardiolipin (B. subtilis) | cytosol | - | NEUT_RS01680 and NEUT_RS11655 | -
stearoyl-cardiolipin synthase | 2 Phosphatidylglycerol dioctadecanoyl ⇌ Glycerol + Stearoylcardiolipin (B. subtilis) | cytosol | - | NEUT_RS01680 and NEUT_RS11655 | -
isoheptadecanoyl-cardiolipin synthase | 2 Diisoheptadecanoylphosphatidylglycerol ⇌ Glycerol + Isoheptadecanoylcardiolipin (B. subtilis) | cytosol | - | NEUT_RS01680 and NEUT_RS11655 | -
anteisoheptadecanoyl-cardiolipin synthase | 2 Dianteisoheptadecanoylphosphatidylglycerol ⇌ Glycerol + Anteisoheptadecanoylcardiolipin (B. subtilis) | cytosol | - | NEUT_RS01680 and NEUT_RS11655 | -
myristoyl-cardiolipin synthase | 2 Phosphatidylglycerol ditetradecanoyl ⇌ Glycerol + Myristoylcardiolipin (B. subtilis) | cytosol | - | NEUT_RS01680 and NEUT_RS11655 | -
isopentadecanoyl-cardiolipin synthase | 2 Diisopentadecanoylphosphatidylglycerol ⇌ Glycerol + Isopentadecanoylcardiolipin (B. subtilis) | cytosol | - | NEUT_RS01680 and NEUT_RS11655 | -
palmitoyl-cardiolipin synthase | 2 Phosphatidylglycerol dihexadecanoyl ⇌ Glycerol + Palmitoylcardiolipin (B. subtilis) | cytosol | - | NEUT_RS01680 and NEUT_RS11655 | -
isotetradecanoyl-cardiolipin synthase | 2 Diisotetradecanoylphosphatidylglycerol ⇌ Glycerol + Isotetradecanoylcardiolipin (B. subtilis) | cytosol | - | NEUT_RS01680 and NEUT_RS11655 | -
anteisopentadecanoyl-cardiolipin synthase | 2 Dianteisopentadecanoylphosphatidylglycerol ⇌ Glycerol + Anteisopentadecanoylcardiolipin (B. subtilis) | cytosol | - | NEUT_RS01680 and NEUT_RS11655 | -
GramNegativeBiomass auto biomass | 35.5403 H2O + 40.1102 ATP + 0.00309647 NAD + 0.00309647 NADP + 0.00309647 CoA + 0.00309647 FAD + 0.00309647 Pyridoxal phosphate + 0.00309647 S-Adenosyl-L-methionine + 0.219088 L-Glutamate + 0.00309647 Heme + 0.00309647 Mn2+ + 0.50987 Glycine + 0.00309647 Zn2+ + 0.427934 L-Alanine + 0.135407 GTP + 0.285438 L-Lysine + 0.200831 L-Aspartate + 0.00309647 GSH + 0.00309647 Sulfate + 0.246697 L-Arginine + 0.0841036 CTP + 0.219088 L-Glutamine + 0.179456 L-Serine + 0.00309647 TPP + 0.00309647 Cu2+ + 0.127801 L-Methionine + 0.0908319 UTP + 0.00309647 Ca2+ + 0.0472019 L-Tryptophan + 0.154519 L-Phenylalanine + 0.120677 L-Tyrosine + 0.0761465 L-Cysteine + 0.00309647 Tetrahydrofolate + 0.00309647 Cl- + 0.375389 L-Leucine + 0.0165015 dATP + 0.00309647 Putrescine + 0.0792636 L-Histidine + 0.184355 L-Proline + 0.200831 L-Asparagine + 0.00309647 Co2+ + 0.352233 L-Valine + 0.211073 L-Threonine + 0.00309647 Calomide + 0.00309647 10-Formyltetrahydrofolate + 0.00309647 K+ + 0.00309647 Riboflavin + 0.0155403 dGTP + 0.00309647 Mg + 0.00309647 Spermidine + 0.241799 L-Isoleucine + 0.00309647 5-Methyltetrahydrofolate + 0.0155403 dCTP + 0.0165015 TTP + 0.00309647 Siroheme + 0.0250106 Bactoprenyl diphosphate + 0.00309647 Fe2+ + 0.00309647 fe3 + 0.00309647 ACP + 0.00309647 2-Demethylmenaquinone 8 + 0.0250106 core oligosaccharide lipid A + 0.00309647 Menaquinone 8 + 0.010648 phosphatidylethanolamine dioctadecanoyl + 0.010648 Phosphatidylglycerol dioctadecanoyl + 0.00309647 Ubiquinone-8 + 0.0250106 Peptidoglycan polymer (n subunits) + 0.010648 Diisoheptadecanoylphosphatidylethanolamine + 0.010648 Dianteisoheptadecanoylphosphatidylethanolamine + 0.010648 Diisoheptadecanoylphosphatidylglycerol + 0.010648 Dianteisoheptadecanoylphosphatidylglycerol + 0.010648 Stearoylcardiolipin (B. subtilis) + 0.010648 Isoheptadecanoylcardiolipin (B. subtilis) + 0.010648 Anteisoheptadecanoylcardiolipin (B. subtilis) + Protein biosynthesis + DNA replication + RNA transcription → 40 ADP + 39.9969 Phosphate + 0.484602 PPi + 40 H+ + 0.00309647 Dimethylbenzimidazole + 0.00309647 Cobinamide + Biomass + 0.00309647 apo-ACP + 0.0250106 Peptidoglycan polymer (n-1 subunits) | cytosol | - | - | -
Peptidoglycan subunit synthesis | Undecaprenyl-diphospho-N-acetylmuramoyl--N-acetylglucosamine-L-ala-D-glu-meso-2-6-diaminopimeloyl-D-ala-D-ala + Peptidoglycan polymer (n-1 subunits) ⇌ Bactoprenyl diphosphate + Peptidoglycan polymer (n subunits) | cytosol | - | NEUT_RS09175 | -
isohexadecanoyl-glycerol-3-phosphate O-acyltransferase | Glycerol-3-phosphate + fa6coa → CoA + 1-isohexadecanoyl-sn-glycerol 3-phosphate | cytosol | 2.3.1.15 | NEUT_RS02410 and NEUT_RS01515 | -
14-methyl-pentadecanoyl-ACP:[acyl-carrier-protein] transferase | CoA + 2 H+ + 14-methyl-pentadecanoyl-ACP ⇌ fa6coa + ACP | cytosol | 2.3.1.0 | NEUT_RS02400 | -
[Acyl-carrier-protein] acetyltransferase | CoA + Myristoyl-ACP ⇌ Myristoyl-CoA + ACP | cytosol | - | NEUT_RS02400 | -
myristoyl-glycerol-3-phosphate O-acyltransferase | Glycerol-3-phosphate + Myristoyl-CoA → CoA + 1-tetradecanoyl-sn-glycerol 3-phosphate | cytosol | 2.3.1.15 | NEUT_RS02410 and NEUT_RS01515 | -
myristoyl-1-acylglycerol-3-phosphate O-acyltransferase | H+ + Myristoyl-CoA + 1-tetradecanoyl-sn-glycerol 3-phosphate → CoA + 1,2-ditetradecanoyl-sn-glycerol 3-phosphate | cytosol | 2.3.1.51 | NEUT_RS09470 | -
stearyl-ACP:[acyl-carrier-protein] transferase | CoA + H+ + Octodecanoyl-ACP ⇌ strcoa + ACP | cytosol | 2.3.1.3 | NEUT_RS02400 | -
stearoyl-1-acylglycerol-3-phosphate O-acyltransferase | H+ + strcoa + 1-octadecanoyl-sn-glycerol 3-phosphate → CoA + 1,2-dioctadecanoyl-sn-glycerol 3-phosphate | cytosol | 2.3.1.51 | NEUT_RS09470 | -
13-methyl-tetra-decanoyl-ACP:[acyl-carrier-protein] transferase | CoA + 2 H+ + 13-methyl-tetra-decanoyl-ACP ⇌ fa3coa + ACP | cytosol | 2.3.1.0 | NEUT_RS02400 | -
isopentadecanoyl-glycerol-3-phosphate O-acyltransferase | Glycerol-3-phosphate + fa3coa → CoA + 1-isopentadecanoyl-sn-glycerol 3-phosphate | cytosol | 2.3.1.15 | NEUT_RS02410 and NEUT_RS01515 | -
isopentadecanoyl-1-acylglycerol-3-phosphate O-acyltransferase | fa3coa + 1-isopentadecanoyl-sn-glycerol 3-phosphate → CoA + H+ + 1,2-diisopentadecanoyl-sn-glycerol 3-phosphate | cytosol | 2.3.1.51 | NEUT_RS09470 | -
isopentadecanoyl-phosphatidate cytidylyltransferase | CTP + 1,2-diisopentadecanoyl-sn-glycerol 3-phosphate ⇌ PPi + H+ + CDP-1,2-diisopentadecanoylglycerol | cytosol | 2.7.7.41 | NEUT_RS10310 | -
isopentadecanoyl-CDPdiacylglycerol:sn-glycerol-3-phosphate 3-phosphatidyltransferase | Glycerol-3-phosphate + CDP-1,2-diisopentadecanoylglycerol ⇌ CMP + Diisopentadecanoylphosphatidylglycerophosphate | cytosol | 2.7.8.5 | NEUT_RS10570 | -
isopentadecanoyl-Phosphatidylglycerophosphate phosphohydrolase | H2O + Diisopentadecanoylphosphatidylglycerophosphate → Phosphate + H+ + Diisopentadecanoylphosphatidylglycerol | cytosol | 3.1.3.27 | NEUT_RS12780 or NEUT_RS02705 | -
isopentadecanoyl-CDPdiacylglycerol-serine O-phosphatidyltransferase | L-Serine + CDP-1,2-diisopentadecanoylglycerol → CMP + 2 H+ + Diisopentadecanoylphosphatidylserine | cytosol | 2.7.8.8 | NEUT_RS06385 | -
isopentadecanoyl-phosphatidylserine decarboxylase | 2 H+ + Diisopentadecanoylphosphatidylserine ⇌ CO2 + Diisopentadecanoylphosphatidylethanolamine | cytosol | 4.1.1.65 | NEUT_RS06390 | -
2-methylbutanoyl-CoA:[acyl-carrier-protein] transferase | 2-Methylbutyryl-CoA + ACP ⇌ CoA + H+ + 2-methylbutyryl-ACP | cytosol | 2.3.1.0 | NEUT_RS02400 | -
4-methyl-3-oxo-hexanoyl-ACP:malonyl-[acyl-carrier-protein] C-acyltransferase (decarboxylating) | Malonyl-acyl-carrierprotein- + 2-methylbutyryl-ACP → CO2 + ACP + 4-methyl-3-oxo-hexanoyl-ACP | cytosol | 2.3.1.0 | NEUT_RS02405 and NEUT_RS02385 | -
2-methylpropionyl-CoA:[acyl-carrier-protein] transferase | Isobutyryl-CoA + ACP ⇌ CoA + H+ + isobutyryl-ACP | cytosol | 2.3.1.0 | NEUT_RS02400 | -
2-methylpropionyl-ACP:malonyl-[acyl-carrier-protein] C-acyltransferase (decarboxylating) | Malonyl-acyl-carrierprotein- + isobutyryl-ACP → CO2 + ACP + 4-methyl-3-oxo-pentanoyl-ACP | cytosol | 2.3.1.0 | NEUT_RS02405 and NEUT_RS02385 | -
14-methyl-hexa-decanoyl-ACP:[acyl-carrier-protein] transferase | CoA + 2 H+ + 14-methyl-hexa-decanoyl-ACP ⇌ fa12coa + ACP | cytosol | 2.3.1.0 | NEUT_RS02400 | -
anteisoheptadecanoyl-1-acylglycerol-3-phosphate O-acyltransferase | fa12coa + 1-anteisoheptadecanoyl-sn-glycerol 3-phosphate → CoA + H+ + 1,2-dianteisoheptadecanoyl-sn-glycerol 3-phosphate | cytosol | 2.3.1.51 | NEUT_RS09470 | -
anteisoheptadecanoyl-phosphatidate cytidylyltransferase | CTP + 1,2-dianteisoheptadecanoyl-sn-glycerol 3-phosphate ⇌ PPi + H+ + CDP-1,2-dianteisoheptadecanoylglycerol | cytosol | 2.7.7.41 | NEUT_RS10310 | -
anteisoheptadecanoyl-CDPdiacylglycerol-serine O-phosphatidyltransferase | L-Serine + CDP-1,2-dianteisoheptadecanoylglycerol → CMP + 2 H+ + Dianteisoheptadecanoylphosphatidylserine | cytosol | 2.7.8.8 | NEUT_RS06385 | -
anteisoheptadecanoyl-phosphatidylserine decarboxylase | 2 H+ + Dianteisoheptadecanoylphosphatidylserine ⇌ CO2 + Dianteisoheptadecanoylphosphatidylethanolamine | cytosol | 4.1.1.65 | NEUT_RS06390 | -
anteisoheptadecanoyl-CDPdiacylglycerol:sn-glycerol-3-phosphate 3-phosphatidyltransferase | Glycerol-3-phosphate + CDP-1,2-dianteisoheptadecanoylglycerol ⇌ CMP + Dianteisoheptadecanoylphosphatidylglycerophosphate | cytosol | 2.7.8.5 | NEUT_RS10570 | -
anteisoheptadecanoyl-Phosphatidylglycerophosphate phosphohydrolase | H2O + Dianteisoheptadecanoylphosphatidylglycerophosphate → Phosphate + H+ + Dianteisoheptadecanoylphosphatidylglycerol | cytosol | 3.1.3.27 | NEUT_RS12780 or NEUT_RS02705 | -
anteisoheptadecanoyl-glycerol-3-phosphate O-acyltransferase | Glycerol-3-phosphate + fa12coa → CoA + 1-anteisoheptadecanoyl-sn-glycerol 3-phosphate | cytosol | 2.3.1.15 | NEUT_RS02410 and NEUT_RS01515 | -
12-methyl-tetra-decanoyl-ACP:[acyl-carrier-protein] transferase | CoA + 2 H+ + 12-methyl-tetra-decanoyl-ACP ⇌ fa4coa + ACP | cytosol | 2.3.1.0 | NEUT_RS02400 | -
anteisopentadecanoyl-glycerol-3-phosphate O-acyltransferase | Glycerol-3-phosphate + fa4coa → CoA + 1-anteisopentadecanoyl-sn-glycerol 3-phosphate | cytosol | 2.3.1.15 | NEUT_RS02410 and NEUT_RS01515 | -
anteisopentadecanoyl-1-acylglycerol-3-phosphate O-acyltransferase | fa4coa + 1-anteisopentadecanoyl-sn-glycerol 3-phosphate → CoA + H+ + 1,2-dianteisopentadecanoyl-sn-glycerol 3-phosphate | cytosol | 2.3.1.51 | NEUT_RS09470 | -
anteisopentadecanoyl-phosphatidate cytidylyltransferase | CTP + 1,2-dianteisopentadecanoyl-sn-glycerol 3-phosphate ⇌ PPi + H+ + CDP-1,2-dianteisopentadecanoylglycerol | cytosol | 2.7.7.41 | NEUT_RS10310 | -
anteisopentadecanoyl-CDPdiacylglycerol-serine O-phosphatidyltransferase | L-Serine + CDP-1,2-dianteisopentadecanoylglycerol → CMP + 2 H+ + Dianteisopentadecanoylphosphatidylserine | cytosol | 2.7.8.8 | NEUT_RS06385 | -
anteisopentadecanoyl-phosphatidylserine decarboxylase | 2 H+ + Dianteisopentadecanoylphosphatidylserine ⇌ CO2 + Dianteisopentadecanoylphosphatidylethanolamine | cytosol | 4.1.1.65 | NEUT_RS06390 | -
anteisopentadecanoyl-CDPdiacylglycerol:sn-glycerol-3-phosphate 3-phosphatidyltransferase | Glycerol-3-phosphate + CDP-1,2-dianteisopentadecanoylglycerol ⇌ CMP + Dianteisopentadecanoylphosphatidylglycerophosphate | cytosol | 2.7.8.5 | NEUT_RS10570 | -
anteisopentadecanoyl-Phosphatidylglycerophosphate phosphohydrolase | H2O + Dianteisopentadecanoylphosphatidylglycerophosphate → Phosphate + H+ + Dianteisopentadecanoylphosphatidylglycerol | cytosol | 3.1.3.27 | NEUT_RS12780 or NEUT_RS02705 | -
12-methyl-tridecanoyl-ACP:[acyl-carrier-protein] transferase | CoA + 2 H+ + 12-methyl-tridecanoyl-ACP ⇌ fa1coa + ACP | cytosol | 2.3.1.0 | NEUT_RS02400 | -
isotetradecanoyl-1-acylglycerol-3-phosphate O-acyltransferase | fa1coa + 1-isotetradecanoyl-sn-glycerol 3-phosphate → CoA + H+ + 1,2-diisotetradecanoyl-sn-glycerol 3-phosphate | cytosol | 2.3.1.51 | NEUT_RS09470 | -
isotetradecanoyl-phosphatidate cytidylyltransferase | CTP + 1,2-diisotetradecanoyl-sn-glycerol 3-phosphate ⇌ PPi + H+ + CDP-1,2-diisotetradecanoylglycerol | cytosol | 2.7.7.41 | NEUT_RS10310 | -
isotetradecanoyl-CDPdiacylglycerol-serine O-phosphatidyltransferase | L-Serine + CDP-1,2-diisotetradecanoylglycerol → CMP + 2 H+ + Diisotetradecanoylphosphatidylserine | cytosol | 2.7.8.8 | NEUT_RS06385 | -
isotetradecanoyl-phosphatidylserine decarboxylase | 2 H+ + Diisotetradecanoylphosphatidylserine ⇌ CO2 + Diisotetradecanoylphosphatidylethanolamine | cytosol | 4.1.1.65 | NEUT_RS06390 | -
isotetradecanoyl-CDPdiacylglycerol:sn-glycerol-3-phosphate 3-phosphatidyltransferase | Glycerol-3-phosphate + CDP-1,2-diisotetradecanoylglycerol ⇌ CMP + Diisotetradecanoylphosphatidylglycerophosphate | cytosol | 2.7.8.5 | NEUT_RS10570 | -
isotetradecanoyl-Phosphatidylglycerophosphate phosphohydrolase | H2O + Diisotetradecanoylphosphatidylglycerophosphate → Phosphate + H+ + Diisotetradecanoylphosphatidylglycerol | cytosol | 3.1.3.27 | NEUT_RS12780 or NEUT_RS02705 | -
isotetradecanoyl-glycerol-3-phosphate O-acyltransferase | Glycerol-3-phosphate + fa1coa → CoA + 1-isotetradecanoyl-sn-glycerol 3-phosphate | cytosol | 2.3.1.15 | NEUT_RS02410 and NEUT_RS01515 | -
15-methyl-hexa-decanoyl-ACP:[acyl-carrier-protein] transferase | CoA + 2 H+ + 15-methyl-hexa-decanoyl-ACP ⇌ fa11coa + ACP | cytosol | 2.3.1.0 | NEUT_RS02400 | -
isoheptadecanoyl-glycerol-3-phosphate O-acyltransferase | Glycerol-3-phosphate + fa11coa → CoA + 1-isoheptadecanoyl-sn-glycerol 3-phosphate | cytosol | 2.3.1.15 | NEUT_RS02410 and NEUT_RS01515 | -
isoheptadecanoyl-1-acylglycerol-3-phosphate O-acyltransferase | fa11coa + 1-isoheptadecanoyl-sn-glycerol 3-phosphate → CoA + H+ + 1,2-diisoheptadecanoyl-sn-glycerol 3-phosphate | cytosol | 2.3.1.51 | NEUT_RS09470 | -
isoheptadecanoyl-phosphatidate cytidylyltransferase | CTP + 1,2-diisoheptadecanoyl-sn-glycerol 3-phosphate ⇌ PPi + H+ + CDP-1,2-diisoheptadecanoylglycerol | cytosol | 2.7.7.41 | NEUT_RS10310 | -
isoheptadecanoyl-CDPdiacylglycerol-serine O-phosphatidyltransferase | L-Serine + CDP-1,2-diisoheptadecanoylglycerol → CMP + 2 H+ + Diisoheptadecanoylphosphatidylserine | cytosol | 2.7.8.8 | NEUT_RS06385 | -
isoheptadecanoyl-phosphatidylserine decarboxylase | 2 H+ + Diisoheptadecanoylphosphatidylserine ⇌ CO2 + Diisoheptadecanoylphosphatidylethanolamine | cytosol | 4.1.1.65 | NEUT_RS06390 | -
isoheptadecanoyl-CDPdiacylglycerol:sn-glycerol-3-phosphate 3-phosphatidyltransferase | Glycerol-3-phosphate + CDP-1,2-diisoheptadecanoylglycerol ⇌ CMP + Diisoheptadecanoylphosphatidylglycerophosphate | cytosol | 2.7.8.5 | NEUT_RS10570 | -
isoheptadecanoyl-Phosphatidylglycerophosphate phosphohydrolase | H2O + Diisoheptadecanoylphosphatidylglycerophosphate → Phosphate + H+ + Diisoheptadecanoylphosphatidylglycerol | cytosol | 3.1.3.27 | NEUT_RS12780 or NEUT_RS02705 | -
3-methylbutanoyl-CoA:[acyl-carrier-protein] transferase | Isovaleryl-CoA + ACP ⇌ CoA + H+ + isovaleryl-ACP | cytosol | 2.3.1.0 | NEUT_RS02400 | -
3-methylbutanoyl-ACP:malonyl-[acyl-carrier-protein] C-acyltransferase (decarboxylating) | Malonyl-acyl-carrierprotein- + isovaleryl-ACP → CO2 + ACP + 5-methyl-3-oxo-hexanoyl-ACP | cytosol | 2.3.1.0 | NEUT_RS02405 and NEUT_RS02385 | -
[Acyl-carrier-protein] acetyltransferase | Lauroyl-CoA + ACP → CoA + Dodecanoyl-ACP | cytosol | - | - | -
5-methyl-3-oxo-hexanoyl-ACP:NADP+ oxidoreductase | NADPH + H+ + 5-methyl-3-oxo-hexanoyl-ACP ⇌ NADP + 5-methyl-3-hydroxy-hexanoyl-ACP | cytosol | 1.1.1.0 | NEUT_RS02395 and NEUT_RS04465 | -
5-methyl-3-hydroxy-hexanoyl-ACP hydro-lyase | 5-methyl-3-hydroxy-hexanoyl-ACP → H2O + 5-methyl-trans-hex-2-enoyl-ACP | cytosol | 4.2.1.0 | - | -
5-methyl-trans-hex-2-enoyl-ACP:NAD+ oxidoreductase (A-specific) | NADH + H+ + 5-methyl-trans-hex-2-enoyl-ACP → NAD + 5-methyl-hexanoyl-ACP | cytosol | 1.3.1.0 | NEUT_RS03345 | -
5-methyl-hexanoyl-ACP:malonyl-[acyl-carrier-protein] C-acyltransferase (decarboxylating) | Malonyl-acyl-carrierprotein- + 5-methyl-hexanoyl-ACP → CO2 + ACP + 7-methyl-3-oxo-octanoyl-ACP | cytosol | 2.3.1.0 | NEUT_RS02405 and NEUT_RS02385 | -
7-methyl-3-oxo-octanoyl-ACP:NADP+ oxidoreductase | NADPH + H+ + 7-methyl-3-oxo-octanoyl-ACP ⇌ NADP + 7-methyl-3-hydroxy-octanoyl-ACP | cytosol | 1.1.1.0 | NEUT_RS02395 and NEUT_RS04465 | -
7-methyl-3-hydroxy-octanoyl-ACP hydro-lyase | 7-methyl-3-hydroxy-octanoyl-ACP → H2O + 7-methyl-trans-oct-2-enoyl-ACP | cytosol | 4.2.1.0 | - | -
7-methyl-trans-oct-2-enoyl-ACP:NAD+ oxidoreductase (A-specific) | NADH + H+ + 7-methyl-trans-oct-2-enoyl-ACP → NAD + 7-methyl-octanoyl-ACP | cytosol | 1.3.1.0 | NEUT_RS03345 | -
7-methyl-octanoyl-ACP:malonyl-[acyl-carrier-protein] C-acyltransferase (decarboxylating) | Malonyl-acyl-carrierprotein- + 7-methyl-octanoyl-ACP → CO2 + ACP + 9-methyl-3-oxo-decanoyl-ACP | cytosol | 2.3.1.0 | NEUT_RS02385 and NEUT_RS02405 | -
9-methyl-3-oxo-decanoyl-ACP:NADP+ oxidoreductase | NADPH + H+ + 9-methyl-3-oxo-decanoyl-ACP ⇌ NADP + 9-methyl-3-hydroxy-decanoyl-ACP | cytosol | 1.1.1.0 | NEUT_RS02395 and NEUT_RS04465 | -
9-methyl-3-hydroxy-decanoyl-ACP hydro-lyase | 9-methyl-3-hydroxy-decanoyl-ACP → H2O + 9-methyl-trans-dec-2-enoyl-ACP | cytosol | 4.2.1.0 | - | -
9-methyl-trans-dec-2-enoyl-ACP:NAD+ oxidoreductase (A-specific) | NADH + H+ + 9-methyl-trans-dec-2-enoyl-ACP → NAD + 9-methyl-decanoyl-ACP | cytosol | 1.3.1.0 | NEUT_RS03345 | -
9-methyl-decanoyl-ACP:malonyl-[acyl-carrier-protein] C-acyltransferase (decarboxylating) | Malonyl-acyl-carrierprotein- + 9-methyl-decanoyl-ACP → CO2 + ACP + 11-methyl-3-oxo-dodecanoyl-ACP | cytosol | 2.3.1.0 | NEUT_RS02405 and NEUT_RS02385 | -
11-methyl-3-oxo-dodecanoyl-ACP:NADP+ oxidoreductase | NADPH + H+ + 11-methyl-3-oxo-dodecanoyl-ACP ⇌ NADP + 11-methyl-3-hydroxy-dodecanoyl-ACP | cytosol | 1.1.1.0 | NEUT_RS02395 and NEUT_RS04465 | -
11-methyl-3-hydroxy-dodecanoyl-ACP hydro-lyase | 11-methyl-3-hydroxy-dodecanoyl-ACP → H2O + 11-methyl-trans-dodec-2-enoyl-ACP | cytosol | 4.2.1.0 | - | -
11-methyl-trans-dodec-2-enoyl-ACP:NAD+ oxidoreductase (A-specific) | NADH + H+ + 11-methyl-trans-dodec-2-enoyl-ACP → NAD + 11-methyl-dodecanoyl-ACP | cytosol | 1.3.1.0 | NEUT_RS03345 | -
11-methyl-dodecanoyl-ACP:malonyl-[acyl-carrier-protein] C-acyltransferase (decarboxylating) | Malonyl-acyl-carrierprotein- + 11-methyl-dodecanoyl-ACP → CO2 + ACP + 13-methyl-3-oxo-tetra-decanoyl-ACP | cytosol | 2.3.1.0 | NEUT_RS02405 and NEUT_RS02385 | -
13-methyl-3-oxo-tetra-decanoyl-ACP:NADP+ oxidoreductase | NADPH + H+ + 13-methyl-3-oxo-tetra-decanoyl-ACP ⇌ NADP + 13-methyl-3-hydroxy-tetra-decanoyl-ACP | cytosol | 1.1.1.0 | NEUT_RS02395 and NEUT_RS04465 | -
13-methyl-3-hydroxy-tetra-decanoyl-ACP hydro-lyase | 13-methyl-3-hydroxy-tetra-decanoyl-ACP → H2O + 13-methyl-trans-tetra-dec-2-enoyl-ACP | cytosol | 4.2.1.0 | - | -
13-methyl-trans-tetra-dec-2-enoyl-ACP:NAD+ oxidoreductase (A-specific) | NADH + H+ + 13-methyl-trans-tetra-dec-2-enoyl-ACP → NAD + 13-methyl-tetra-decanoyl-ACP | cytosol | 1.3.1.0 | NEUT_RS03345 | -
13-methyl-tetra-decanoyl-ACP:malonyl-[acyl-carrier-protein] C-acyltransferase (decarboxylating) | Malonyl-acyl-carrierprotein- + 13-methyl-tetra-decanoyl-ACP → CO2 + ACP + 15-methyl-3-oxo-hexa-decanoyl-ACP | cytosol | 2.3.1.0 | NEUT_RS02405 and NEUT_RS02385 | -
15-methyl-3-oxo-hexa-decanoyl-ACP:NADP+ oxidoreductase | NADPH + H+ + 15-methyl-3-oxo-hexa-decanoyl-ACP ⇌ NADP + 15-methyl-3-hydroxy-hexa-decanoyl-ACP | cytosol | 1.1.1.0 | NEUT_RS02395 and NEUT_RS04465 | -
15-methyl-3-hydroxy-hexa-decanoyl-ACP hydro-lyase | 15-methyl-3-hydroxy-hexa-decanoyl-ACP → H2O + 15-methyl-trans-hexa-dec-2-enoyl-ACP | cytosol | 4.2.1.0 | - | -
15-methyl-trans-hexa-dec-2-enoyl-ACP:NAD+ oxidoreductase (A-specific) | NADH + H+ + 15-methyl-trans-hexa-dec-2-enoyl-ACP → NAD + 15-methyl-hexa-decanoyl-ACP | cytosol | 1.3.1.0 | NEUT_RS03345 | -
4-methyl-3-oxo-pentanoyl-ACP:NADP+ oxidoreductase | NADPH + H+ + 4-methyl-3-oxo-pentanoyl-ACP ⇌ NADP + 4-methyl-3-hydroxy-pentanoyl-ACP | cytosol | 1.1.1.0 | NEUT_RS02395 and NEUT_RS04465 | -
4-methyl-3-oxo-hexanoyl-ACP:NADP+ oxidoreductase | NADPH + H+ + 4-methyl-3-oxo-hexanoyl-ACP ⇌ NADP + 4-methyl-3-hydroxy-hexanoyl-ACP | cytosol | 1.1.1.0 | NEUT_RS02395 and NEUT_RS04465 | -
4-methyl-3-hydroxy-hexanoyl-ACP hydro-lyase | 4-methyl-3-hydroxy-hexanoyl-ACP → H2O + 4-methyl-trans-hex-2-enoyl-ACP | cytosol | 4.2.1.0 | - | -